M8_S152.asm1 (Gibbons-Lab/2023_cdiff_venturelli): Alternate Carbon and Nitrogen source, Amines and Polyamines Metabolism
Organism: an organism or community that the file does not name
10 reactions and 2 genes.
The model file names no subsystems; reactions are grouped by the subsystem or pathway that their identifiers have in BiGG, VMH, KEGG or MetaCyc, so a group may be only a fragment of its pathway.

reaction | equation | compartment | EC | gene rule | PMID
CHOLSH: CHOLINE-SULFATASE-RXN | Choline sulfate + H2O => Choline + H+ + Sulfate | cytosol | 3.1.6.6 | - | -
CREAT: Creatinase | Creatine cytosol + H2O => Sarcosine + Urea | cytosol | - | M8_S152_k141_98_114 | -
DMGDH2: Dimethylglycine dehydrogenase | N,N-Dimethylglycine + H2O + NAD+ <=> Formaldehyde + H+ + NADH + Sarcosine | cytosol | - | - | -
SARCOX2: Sarcosine oxidase  tetrahydrofolate dependent | O2 + Sarcosine + 5,6,7,8-Tetrahydrofolate => Glycine + Hydrogen peroxide + 5,10-Methylenetetrahydrofolate | cytosol | - | - | -
CRNDH: Carnitine 3 dehydrogenase | L-Carnitine + NAD+ => 3 dehydrocarnitine + H+ + NADH | cytosol | - | - | -
OCOAT4: 3 oxoacid CoA transferase  Succinyl CoA dehydrocarnitine | 3 dehydrocarnitine + Succinyl-CoA => 3 dehydrocarnitine coenzyme A + Succinate | cytosol | - | - | -
GLYBACT1r: Glycine betaine CoA C acetyltransferase | CoA + 3 dehydrocarnitine coenzyme A <=> Acetyl-CoA + Glycine betaine coenzyme A | cytosol | - | - | -
GLYBCOAT: Glycine betaine CoA thioesterase | Glycine betaine coenzyme A + H2O => CoA + Glycine betaine + H+ | cytosol | - | - | -
GBDM: Glycine betaine demethylase | Glycine betaine + H2O + O2 => N,N-Dimethylglycine + Formaldehyde + Hydrogen peroxide | cytosol | - | M8_S152_k141_147_323 | -
GGGABADxr: Gamma glutamyl gamma aminobutyric acid dehydrogenase | Gamma-glutamyl-gamma-butyraldehyde + H2O + NAD+ <=> Gamma-glutamyl-gamma aminobutyric acid + 2 H+ + NADH | cytosol | - | - | -